Reactions with no subsystem in an organism or community that the file does not name (part 3 of 3)
Subsystem of Model Exported from COBRA Toolbox (emilpaulitz/PCM), a genome-scale metabolic model of an organism or community that the file does not name. It holds 671 reactions and 460 genes.

345. usage_prot_G00536
   prot_pool -> prot_G00536  (chloroplast)
   Genes: ATYo_0_2G41560

346. usage_prot_G00537
   prot_pool -> prot_G00537  (chloroplast)
   Genes: ATYo_0_2G28560

347. usage_prot_G00540
   prot_pool -> prot_G00540  (chloroplast)
   Genes: ATYo_0_2G24260

348. usage_prot_G00545
   prot_pool -> prot_G00545  (chloroplast)
   Genes: ATYo_0_2G20330

349. usage_prot_G00547
   prot_pool -> prot_G00547  (chloroplast)
   Genes: ATYo_0_2G11310

350. usage_prot_G00550
   prot_pool -> prot_G00550  (chloroplast)
   Genes: ATYo_0_2G42170

351. usage_prot_G00554
   prot_pool -> prot_G00554  (chloroplast)
   Genes: ATYo_0_2G16540

352. usage_prot_G00562
   prot_pool -> prot_G00562  (chloroplast)
   Genes: ATYo_0_2G35960

353. usage_prot_G00567
   prot_pool -> prot_G00567  (chloroplast)
   Genes: ATYo_0_2G25620

354. usage_prot_G00572
   prot_pool -> prot_G00572  (chloroplast)
   Genes: ATYo_0_2G42480

355. usage_prot_G00573
   prot_pool -> prot_G00573  (chloroplast)
   Genes: ATYo_0_2G15440

356. usage_prot_G00574
   prot_pool -> prot_G00574  (chloroplast)
   Genes: ATYo_0_2G43740

357. usage_prot_G00575
   prot_pool -> prot_G00575  (chloroplast)
   Genes: ATYo_0_2G26870

358. usage_prot_G00578
   prot_pool -> prot_G00578  (chloroplast)
   Genes: ATYo_0_2G38720

359. usage_prot_G00582
   prot_pool -> prot_G00582  (chloroplast)
   Genes: ATYo_0_2G18440

360. usage_prot_G00600
   prot_pool -> prot_G00600  (chloroplast)
   Genes: ATYo_0_2G13830

361. usage_prot_G00603
   prot_pool -> prot_G00603  (chloroplast)
   Genes: ATYo_0_2G36520

362. usage_prot_G00604
   prot_pool -> prot_G00604  (chloroplast)
   Genes: ATYo_0_2G25980

363. usage_prot_G00607
   prot_pool -> prot_G00607  (chloroplast)
   Genes: ATYo_0_2G27790

364. usage_prot_G00623
   prot_pool -> prot_G00623  (chloroplast)
   Genes: ATYo_0_2G29870

365. usage_prot_G00624
   prot_pool -> prot_G00624  (chloroplast)
   Genes: ATYo_0_2G29650

366. usage_prot_G00625
   prot_pool -> prot_G00625  (chloroplast)
   Genes: ATYo_0_2G19900

367. usage_prot_G00633
   prot_pool -> prot_G00633  (chloroplast)
   Genes: ATYo_0_2G22350

368. usage_prot_G00635
   prot_pool -> prot_G00635  (chloroplast)
   Genes: ATYo_0_2G24990

369. usage_prot_G00648
   prot_pool -> prot_G00648  (chloroplast)
   Genes: ATYo_0_3G53640

370. usage_prot_G00655
   prot_pool -> prot_G00655  (chloroplast)
   Genes: ATYo_0_3G26050

371. usage_prot_G00659
   prot_pool -> prot_G00659  (chloroplast)
   Genes: ATYo_0_3G25240

372. usage_prot_G00660
   prot_pool -> prot_G00660  (chloroplast)
   Genes: ATYo_0_3G35810

373. usage_prot_G00663
   prot_pool -> prot_G00663  (chloroplast)
   Genes: ATYo_0_3G10550

374. usage_prot_G00667
   prot_pool -> prot_G00667  (chloroplast)
   Genes: ATYo_0_3G11670

375. usage_prot_G00673
   prot_pool -> prot_G00673  (chloroplast)
   Genes: ATYo_0_3G20060

376. usage_prot_G00677
   prot_pool -> prot_G00677  (chloroplast)
   Genes: ATYo_0_3G28640

377. usage_prot_G00690
   prot_pool -> prot_G00690  (chloroplast)
   Genes: ATYo_0_3G50840

378. usage_prot_G00692
   prot_pool -> prot_G00692  (chloroplast)
   Genes: ATYo_0_3G21610

379. usage_prot_G00693
   prot_pool -> prot_G00693  (chloroplast)
   Genes: ATYo_0_3G23980

380. usage_prot_G00696
   prot_pool -> prot_G00696  (chloroplast)
   Genes: ATYo_0_3G50090

381. usage_prot_G00699
   prot_pool -> prot_G00699  (chloroplast)
   Genes: ATYo_0_3G13920

382. usage_prot_G00702
   prot_pool -> prot_G00702  (chloroplast)
   Genes: ATYo_0_3G48080

383. usage_prot_G00704
   prot_pool -> prot_G00704  (chloroplast)
   Genes: ATYo_0_3G20850

384. usage_prot_G00706
   prot_pool -> prot_G00706  (chloroplast)
   Genes: ATYo_0_3G32050

385. usage_prot_G00707
   prot_pool -> prot_G00707  (chloroplast)
   Genes: ATYo_0_3G16960

386. usage_prot_G00714
   prot_pool -> prot_G00714  (chloroplast)
   Genes: ATYo_0_3G10130

387. usage_prot_G00721
   prot_pool -> prot_G00721  (chloroplast)
   Genes: ATYo_0_3G42890

388. usage_prot_G00725
   prot_pool -> prot_G00725  (chloroplast)
   Genes: ATYo_0_3G11090

389. usage_prot_G00730
   prot_pool -> prot_G00730  (chloroplast)
   Genes: ATYo_0_3G50120

390. usage_prot_G00731
   prot_pool -> prot_G00731  (chloroplast)
   Genes: ATYo_0_3G44060

391. usage_prot_G00736
   prot_pool -> prot_G00736  (chloroplast)
   Genes: ATYo_0_3G44200

392. usage_prot_G00738
   prot_pool -> prot_G00738  (chloroplast)
   Genes: ATYo_0_3G48720

393. usage_prot_G00750
   prot_pool -> prot_G00750  (chloroplast)
   Genes: ATYo_0_3G23040

394. usage_prot_G00760
   prot_pool -> prot_G00760  (chloroplast)
   Genes: ATYo_0_3G52180

395. usage_prot_G00765
   prot_pool -> prot_G00765  (chloroplast)
   Genes: ATYo_0_3G11690

396. usage_prot_G00766
   prot_pool -> prot_G00766  (chloroplast)
   Genes: ATYo_0_3G19960

397. usage_prot_G00767
   prot_pool -> prot_G00767  (chloroplast)
   Genes: ATYo_0_3G11860

398. usage_prot_G00768
   prot_pool -> prot_G00768  (chloroplast)
   Genes: ATYo_0_3G31600

399. usage_prot_G00774
   prot_pool -> prot_G00774  (chloroplast)
   Genes: ATYo_0_3G18900

400. usage_prot_G00779
   prot_pool -> prot_G00779  (chloroplast)
   Genes: ATYo_0_3G52460

401. usage_prot_G00782
   prot_pool -> prot_G00782  (chloroplast)
   Genes: ATYo_0_3G38990

402. usage_prot_G00786
   prot_pool -> prot_G00786  (chloroplast)
   Genes: ATYo_0_3G55070

403. usage_prot_G00788
   prot_pool -> prot_G00788  (chloroplast)
   Genes: ATYo_0_3G11730

404. usage_prot_G00791
   prot_pool -> prot_G00791  (chloroplast)
   Genes: ATYo_0_3G41050

405. usage_prot_G00796
   prot_pool -> prot_G00796  (chloroplast)
   Genes: ATYo_0_3G35610

406. usage_prot_G00798
   prot_pool -> prot_G00798  (chloroplast)
   Genes: ATYo_0_3G24950

407. usage_prot_G00800
   prot_pool -> prot_G00800  (chloroplast)
   Genes: ATYo_0_3G34710

408. usage_prot_G00802
   prot_pool -> prot_G00802  (chloroplast)
   Genes: ATYo_0_3G12730

409. usage_prot_G00803
   prot_pool -> prot_G00803  (chloroplast)
   Genes: ATYo_0_3G30230

410. usage_prot_G00805
   prot_pool -> prot_G00805  (chloroplast)
   Genes: ATYo_0_3G51630

411. usage_prot_G00806
   prot_pool -> prot_G00806  (chloroplast)
   Genes: ATYo_0_3G34150

412. usage_prot_G00807
   prot_pool -> prot_G00807  (chloroplast)
   Genes: ATYo_0_3G10570

413. usage_prot_G00816
   prot_pool -> prot_G00816  (chloroplast)
   Genes: ATYo_0_3G25360

414. usage_prot_G00818
   prot_pool -> prot_G00818  (chloroplast)
   Genes: ATYo_0_3G46980

415. usage_prot_G00825
   prot_pool -> prot_G00825  (chloroplast)
   Genes: ATYo_0_3G15620

416. usage_prot_G00830
   prot_pool -> prot_G00830  (chloroplast)
   Genes: ATYo_0_3G54600

417. usage_prot_G00833
   prot_pool -> prot_G00833  (chloroplast)
   Genes: ATYo_0_3G34790

418. usage_prot_G00843
   prot_pool -> prot_G00843  (chloroplast)
   Genes: ATYo_0_3G26940

419. usage_prot_G00844
   prot_pool -> prot_G00844  (chloroplast)
   Genes: ATYo_0_3G23500

420. usage_prot_G00850
   prot_pool -> prot_G00850  (chloroplast)
   Genes: ATYo_0_3G18040

421. usage_prot_G00855
   prot_pool -> prot_G00855  (chloroplast)
   Genes: ATYo_0_3G49160

422. usage_prot_G00856
   prot_pool -> prot_G00856  (chloroplast)
   Genes: ATYo_0_3G53420

423. usage_prot_G00857
   prot_pool -> prot_G00857  (chloroplast)
   Genes: ATYo_0_3G52510

424. usage_prot_G00860
   prot_pool -> prot_G00860  (chloroplast)
   Genes: ATYo_0_3G53790

425. usage_prot_G00863
   prot_pool -> prot_G00863  (chloroplast)
   Genes: ATYo_0_3G33070

426. usage_prot_G00867
   prot_pool -> prot_G00867  (chloroplast)
   Genes: ATYo_0_3G49020

427. usage_prot_G00868
   prot_pool -> prot_G00868  (chloroplast)
   Genes: ATYo_0_3G23570

428. usage_prot_G00869
   prot_pool -> prot_G00869  (chloroplast)
   Genes: ATYo_0_3G46050

429. usage_prot_G00872
   prot_pool -> prot_G00872  (chloroplast)
   Genes: ATYo_0_3G50450

430. usage_prot_G00873
   prot_pool -> prot_G00873  (chloroplast)
   Genes: ATYo_0_3G30290

431. usage_prot_G00874
   prot_pool -> prot_G00874  (chloroplast)
   Genes: ATYo_0_3G27840

432. usage_prot_G00875
   prot_pool -> prot_G00875  (chloroplast)
   Genes: ATYo_0_3G44970

433. usage_prot_G00876
   prot_pool -> prot_G00876  (chloroplast)
   Genes: ATYo_0_3G10200

434. usage_prot_G00878
   prot_pool -> prot_G00878  (chloroplast)
   Genes: ATYo_0_3G56630

435. usage_prot_G00880
   prot_pool -> prot_G00880  (chloroplast)
   Genes: ATYo_0_3G37990

436. usage_prot_G00888
   prot_pool -> prot_G00888  (chloroplast)
   Genes: ATYo_0_3G33050

437. usage_prot_G00892
   prot_pool -> prot_G00892  (chloroplast)
   Genes: ATYo_0_3G10510

438. usage_prot_G00894
   prot_pool -> prot_G00894  (chloroplast)
   Genes: ATYo_0_3G43430

439. usage_prot_G00895
   prot_pool -> prot_G00895  (chloroplast)
   Genes: ATYo_0_3G34720

440. usage_prot_G00906
   prot_pool -> prot_G00906  (chloroplast)
   Genes: ATYo_0_3G43890

441. usage_prot_G00907
   prot_pool -> prot_G00907  (chloroplast)
   Genes: ATYo_0_3G42810

442. usage_prot_G00908
   prot_pool -> prot_G00908  (chloroplast)
   Genes: ATYo_0_3G49730

443. usage_prot_G00910
   prot_pool -> prot_G00910  (chloroplast)
   Genes: ATYo_0_3G34700

444. usage_prot_G00911
   prot_pool -> prot_G00911  (chloroplast)
   Genes: ATYo_0_3G57930

445. usage_prot_G00915
   prot_pool -> prot_G00915  (chloroplast)
   Genes: ATYo_0_3G51850

446. usage_prot_G00916
   prot_pool -> prot_G00916  (chloroplast)
   Genes: ATYo_0_3G20810

447. usage_prot_G00917
   prot_pool -> prot_G00917  (chloroplast)
   Genes: ATYo_0_3G40820

448. usage_prot_G00918
   prot_pool -> prot_G00918  (chloroplast)
   Genes: ATYo_0_3G55460

449. usage_prot_G00923
   prot_pool -> prot_G00923  (chloroplast)
   Genes: ATYo_0_3G29490

450. usage_prot_G00925
   prot_pool -> prot_G00925  (chloroplast)
   Genes: ATYo_0_3G55340

451. usage_prot_G00929
   prot_pool -> prot_G00929  (chloroplast)
   Genes: ATYo_0_3G23440

452. usage_prot_G00931
   prot_pool -> prot_G00931  (chloroplast)
   Genes: ATYo_0_3G36730

453. usage_prot_G00932
   prot_pool -> prot_G00932  (chloroplast)
   Genes: ATYo_0_3G51020

454. usage_prot_G00934
   prot_pool -> prot_G00934  (chloroplast)
   Genes: ATYo_0_3G48250

455. usage_prot_G00937
   prot_pool -> prot_G00937  (chloroplast)
   Genes: ATYo_0_3G51070

456. usage_prot_G00938
   prot_pool -> prot_G00938  (chloroplast)
   Genes: ATYo_0_3G29720

457. usage_prot_G00939
   prot_pool -> prot_G00939  (chloroplast)
   Genes: ATYo_0_3G49710

458. usage_prot_G00947
   prot_pool -> prot_G00947  (chloroplast)
   Genes: ATYo_0_3G23610

459. usage_prot_G00948
   prot_pool -> prot_G00948  (chloroplast)
   Genes: ATYo_0_3G32130

460. usage_prot_G00953
   prot_pool -> prot_G00953  (chloroplast)
   Genes: ATYo_0_4G25880

461. usage_prot_G00955
   prot_pool -> prot_G00955  (chloroplast)
   Genes: ATYo_0_4G46330

462. usage_prot_G00956
   prot_pool -> prot_G00956  (chloroplast)
   Genes: ATYo_0_4G28560

463. usage_prot_G00961
   prot_pool -> prot_G00961  (chloroplast)
   Genes: ATYo_0_4G40930

464. usage_prot_G00962
   prot_pool -> prot_G00962  (chloroplast)
   Genes: ATYo_0_4G38310

465. usage_prot_G00971
   prot_pool -> prot_G00971  (chloroplast)
   Genes: ATYo_0_4G30410

466. usage_prot_G00973
   prot_pool -> prot_G00973  (chloroplast)
   Genes: ATYo_0_4G47360

467. usage_prot_G00974
   prot_pool -> prot_G00974  (chloroplast)
   Genes: ATYo_0_4G22190

468. usage_prot_G00976
   prot_pool -> prot_G00976  (chloroplast)
   Genes: ATYo_0_4G32110

469. usage_prot_G00977
   prot_pool -> prot_G00977  (chloroplast)
   Genes: ATYo_0_4G23630

470. usage_prot_G00978
   prot_pool -> prot_G00978  (chloroplast)
   Genes: ATYo_0_4G45840

471. usage_prot_G00980
   prot_pool -> prot_G00980  (chloroplast)
   Genes: ATYo_0_4G37970

472. usage_prot_G00982
   prot_pool -> prot_G00982  (chloroplast)
   Genes: ATYo_0_4G44210

473. usage_prot_G00987
   prot_pool -> prot_G00987  (chloroplast)
   Genes: ATYo_0_4G11830

474. usage_prot_G00988
   prot_pool -> prot_G00988  (chloroplast)
   Genes: ATYo_0_4G19150

475. usage_prot_G00990
   prot_pool -> prot_G00990  (chloroplast)
   Genes: ATYo_0_4G16120

476. usage_prot_G00993
   prot_pool -> prot_G00993  (chloroplast)
   Genes: ATYo_0_4G34810

477. usage_prot_G00997
   prot_pool -> prot_G00997  (chloroplast)
   Genes: ATYo_0_4G27170

478. usage_prot_G01002
   prot_pool -> prot_G01002  (chloroplast)
   Genes: ATYo_0_4G26750

479. usage_prot_G01009
   prot_pool -> prot_G01009  (chloroplast)
   Genes: ATYo_0_4G45050

480. usage_prot_G01013
   prot_pool -> prot_G01013  (chloroplast)
   Genes: ATYo_0_4G21890

481. usage_prot_G01022
   prot_pool -> prot_G01022  (chloroplast)
   Genes: ATYo_0_4G41110

482. usage_prot_G01029
   prot_pool -> prot_G01029  (chloroplast)
   Genes: ATYo_0_4G14960

483. usage_prot_G01030
   prot_pool -> prot_G01030  (chloroplast)
   Genes: ATYo_0_4G43820

484. usage_prot_G01032
   prot_pool -> prot_G01032  (chloroplast)
   Genes: ATYo_0_4G12990

485. usage_prot_G01040
   prot_pool -> prot_G01040  (chloroplast)
   Genes: ATYo_0_4G29340

486. usage_prot_G01052
   prot_pool -> prot_G01052  (chloroplast)
   Genes: ATYo_0_4G28230

487. usage_prot_G01055
   prot_pool -> prot_G01055  (chloroplast)
   Genes: ATYo_0_4G45310

488. usage_prot_G01061
   prot_pool -> prot_G01061  (chloroplast)
   Genes: ATYo_0_4G10660

489. usage_prot_G01063
   prot_pool -> prot_G01063  (chloroplast)
   Genes: ATYo_0_4G39930

490. usage_prot_G01066
   prot_pool -> prot_G01066  (chloroplast)
   Genes: ATYo_0_4G36200

491. usage_prot_G01069
   prot_pool -> prot_G01069  (chloroplast)
   Genes: ATYo_0_4G37300

492. usage_prot_G01070
   prot_pool -> prot_G01070  (chloroplast)
   Genes: ATYo_0_4G40220

493. usage_prot_G01073
   prot_pool -> prot_G01073  (chloroplast)
   Genes: ATYo_0_4G25990

494. usage_prot_G01076
   prot_pool -> prot_G01076  (chloroplast)
   Genes: ATYo_0_4G24820

495. usage_prot_G01079
   prot_pool -> prot_G01079  (chloroplast)
   Genes: ATYo_0_4G13420

496. usage_prot_G01082
   prot_pool -> prot_G01082  (chloroplast)
   Genes: ATYo_0_4G40450

497. usage_prot_G01083
   prot_pool -> prot_G01083  (chloroplast)
   Genes: ATYo_0_4G39230

498. usage_prot_G01091
   prot_pool -> prot_G01091  (chloroplast)
   Genes: ATYo_0_4G12980

499. usage_prot_G01093
   prot_pool -> prot_G01093  (chloroplast)
   Genes: ATYo_0_4G39360

500. usage_prot_G01096
   prot_pool -> prot_G01096  (chloroplast)
   Genes: ATYo_0_4G32330

501. usage_prot_G01097
   prot_pool -> prot_G01097  (chloroplast)
   Genes: ATYo_0_4G38360

502. usage_prot_G01099
   prot_pool -> prot_G01099  (chloroplast)
   Genes: ATYo_0_4G14310

503. usage_prot_G01108
   prot_pool -> prot_G01108  (chloroplast)
   Genes: ATYo_0_4G46230

504. usage_prot_G01110
   prot_pool -> prot_G01110  (chloroplast)
   Genes: ATYo_0_4G20510

505. usage_prot_G01116
   prot_pool -> prot_G01116  (chloroplast)
   Genes: ATYo_0_4G19900

506. usage_prot_G01120
   prot_pool -> prot_G01120  (chloroplast)
   Genes: ATYo_0_4G31890

507. usage_prot_G01124
   prot_pool -> prot_G01124  (chloroplast)
   Genes: ATYo_0_4G38320

508. usage_prot_G01130
   prot_pool -> prot_G01130  (chloroplast)
   Genes: ATYo_0_4G26040

509. usage_prot_G01132
   prot_pool -> prot_G01132  (chloroplast)
   Genes: ATYo_0_4G43080

510. usage_prot_G01135
   prot_pool -> prot_G01135  (chloroplast)
   Genes: ATYo_0_4G10540

511. usage_prot_G01137
   prot_pool -> prot_G01137  (chloroplast)
   Genes: ATYo_0_4G37250

512. usage_prot_G01138
   prot_pool -> prot_G01138  (chloroplast)
   Genes: ATYo_0_4G34250

513. usage_prot_G01143
   prot_pool -> prot_G01143  (chloroplast)
   Genes: ATYo_0_4G13500

514. usage_prot_G01160
   prot_pool -> prot_G01160  (chloroplast)
   Genes: ATYo_0_4G32980

515. usage_prot_G01165
   prot_pool -> prot_G01165  (chloroplast)
   Genes: ATYo_0_4G41670

516. usage_prot_G01166
   prot_pool -> prot_G01166  (chloroplast)
   Genes: ATYo_0_4G42260

517. usage_prot_G01167
   prot_pool -> prot_G01167  (chloroplast)
   Genes: ATYo_0_4G41850

518. usage_prot_G01170
   prot_pool -> prot_G01170  (chloroplast)
   Genes: ATYo_0_4G34480

519. usage_prot_G01173
   prot_pool -> prot_G01173  (chloroplast)
   Genes: ATYo_0_4G29620

520. usage_prot_G01176
   prot_pool -> prot_G01176  (chloroplast)
   Genes: ATYo_0_4G18750

521. usage_prot_G01177
   prot_pool -> prot_G01177  (chloroplast)
   Genes: ATYo_0_4G21340

522. usage_prot_G01178
   prot_pool -> prot_G01178  (chloroplast)
   Genes: ATYo_0_4G40180

523. usage_prot_G01186
   prot_pool -> prot_G01186  (chloroplast)
   Genes: ATYo_0_4G34380

524. usage_prot_G01192
   prot_pool -> prot_G01192  (chloroplast)
   Genes: ATYo_0_4G22990

525. usage_prot_G01199
   prot_pool -> prot_G01199  (chloroplast)
   Genes: ATYo_0_5G29280

526. usage_prot_G01200
   prot_pool -> prot_G01200  (chloroplast)
   Genes: ATYo_0_5G49000

527. usage_prot_G01204
   prot_pool -> prot_G01204  (chloroplast)
   Genes: ATYo_0_5G53010

528. usage_prot_G01206
   prot_pool -> prot_G01206  (chloroplast)
   Genes: ATYo_0_5G23880

529. usage_prot_G01211
   prot_pool -> prot_G01211  (chloroplast)
   Genes: ATYo_0_5G38050

530. usage_prot_G01216
   prot_pool -> prot_G01216  (chloroplast)
   Genes: ATYo_0_5G55720

531. usage_prot_G01217
   prot_pool -> prot_G01217  (chloroplast)
   Genes: ATYo_0_5G33660

532. usage_prot_G01222
   prot_pool -> prot_G01222  (chloroplast)
   Genes: ATYo_0_5G61350

533. usage_prot_G01223
   prot_pool -> prot_G01223  (chloroplast)
   Genes: ATYo_0_5G29750

534. usage_prot_G01226
   prot_pool -> prot_G01226  (chloroplast)
   Genes: ATYo_0_5G64740

535. usage_prot_G01236
   prot_pool -> prot_G01236  (chloroplast)
   Genes: ATYo_0_5G52410

536. usage_prot_G01247
   prot_pool -> prot_G01247  (chloroplast)
   Genes: ATYo_0_5G60240

537. usage_prot_G01250
   prot_pool -> prot_G01250  (chloroplast)
   Genes: ATYo_0_5G42940

538. usage_prot_G01254
   prot_pool -> prot_G01254  (chloroplast)
   Genes: ATYo_0_5G14280

539. usage_prot_G01258
   prot_pool -> prot_G01258  (chloroplast)
   Genes: ATYo_0_5G26790

540. usage_prot_G01259
   prot_pool -> prot_G01259  (chloroplast)
   Genes: ATYo_0_5G36690

541. usage_prot_G01261
   prot_pool -> prot_G01261  (chloroplast)
   Genes: ATYo_0_5G24850

542. usage_prot_G01264
   prot_pool -> prot_G01264  (chloroplast)
   Genes: ATYo_0_5G13660

543. usage_prot_G01265
   prot_pool -> prot_G01265  (chloroplast)
   Genes: ATYo_0_5G38060

544. usage_prot_G01277
   prot_pool -> prot_G01277  (chloroplast)
   Genes: ATYo_0_5G63420

545. usage_prot_G01283
   prot_pool -> prot_G01283  (chloroplast)
   Genes: ATYo_0_5G50690

546. usage_prot_G01290
   prot_pool -> prot_G01290  (chloroplast)
   Genes: ATYo_0_5G48080

547. usage_prot_G01291
   prot_pool -> prot_G01291  (chloroplast)
   Genes: ATYo_0_5G51760

548. usage_prot_G01292
   prot_pool -> prot_G01292  (chloroplast)
   Genes: ATYo_0_5G14290

549. usage_prot_G01297
   prot_pool -> prot_G01297  (chloroplast)
   Genes: ATYo_0_5G22400

550. usage_prot_G01301
   prot_pool -> prot_G01301  (chloroplast)
   Genes: ATYo_0_5G53600

551. usage_prot_G01309
   prot_pool -> prot_G01309  (chloroplast)
   Genes: ATYo_0_5G20890

552. usage_prot_G01316
   prot_pool -> prot_G01316  (chloroplast)
   Genes: ATYo_0_5G35790

553. usage_prot_G01317
   prot_pool -> prot_G01317  (chloroplast)
   Genes: ATYo_0_5G29530

554. usage_prot_G01318
   prot_pool -> prot_G01318  (chloroplast)
   Genes: ATYo_0_5G10570

555. usage_prot_G01320
   prot_pool -> prot_G01320  (chloroplast)
   Genes: ATYo_0_5G17380

556. usage_prot_G01322
   prot_pool -> prot_G01322  (chloroplast)
   Genes: ATYo_0_5G42910

557. usage_prot_G01324
   prot_pool -> prot_G01324  (chloroplast)
   Genes: ATYo_0_5G50000

558. usage_prot_G01325
   prot_pool -> prot_G01325  (chloroplast)
   Genes: ATYo_0_5G13370

559. usage_prot_G01326
   prot_pool -> prot_G01326  (chloroplast)
   Genes: ATYo_0_5G23890

560. usage_prot_G01327
   prot_pool -> prot_G01327  (chloroplast)
   Genes: ATYo_0_5G49810

561. usage_prot_G01331
   prot_pool -> prot_G01331  (chloroplast)
   Genes: ATYo_0_5G18390

562. usage_prot_G01334
   prot_pool -> prot_G01334  (chloroplast)
   Genes: ATYo_0_5G31020

563. usage_prot_G01348
   prot_pool -> prot_G01348  (chloroplast)
   Genes: ATYo_0_5G51420

564. usage_prot_G01350
   prot_pool -> prot_G01350  (chloroplast)
   Genes: ATYo_0_5G22500

565. usage_prot_G01353
   prot_pool -> prot_G01353  (chloroplast)
   Genes: ATYo_0_5G12400

566. usage_prot_G01355
   prot_pool -> prot_G01355  (chloroplast)
   Genes: ATYo_0_5G44810

567. usage_prot_G01357
   prot_pool -> prot_G01357  (chloroplast)
   Genes: ATYo_0_5G32570

568. usage_prot_G01358
   prot_pool -> prot_G01358  (chloroplast)
   Genes: ATYo_0_5G28440

569. usage_prot_G01359
   prot_pool -> prot_G01359  (chloroplast)
   Genes: ATYo_0_5G62810

570. usage_prot_G01360
   prot_pool -> prot_G01360  (chloroplast)
   Genes: ATYo_0_5G21380

571. usage_prot_G01362
   prot_pool -> prot_G01362  (chloroplast)
   Genes: ATYo_0_5G10200

572. usage_prot_G01376
   prot_pool -> prot_G01376  (chloroplast)
   Genes: ATYo_0_5G45060

573. usage_prot_G01380
   prot_pool -> prot_G01380  (chloroplast)
   Genes: ATYo_0_5G56950

574. usage_prot_G01385
   prot_pool -> prot_G01385  (chloroplast)
   Genes: ATYo_0_5G19120

575. usage_prot_G01387
   prot_pool -> prot_G01387  (chloroplast)
   Genes: ATYo_0_5G21060

576. usage_prot_G01388
   prot_pool -> prot_G01388  (chloroplast)
   Genes: ATYo_0_5G65050

577. usage_prot_G01391
   prot_pool -> prot_G01391  (chloroplast)
   Genes: ATYo_0_5G57020

578. usage_prot_G01395
   prot_pool -> prot_G01395  (chloroplast)
   Genes: ATYo_0_5G20180

579. usage_prot_G01397
   prot_pool -> prot_G01397  (chloroplast)
   Genes: ATYo_0_5G29370

580. usage_prot_G01398
   prot_pool -> prot_G01398  (chloroplast)
   Genes: ATYo_0_5G25590

581. usage_prot_G01399
   prot_pool -> prot_G01399  (chloroplast)
   Genes: ATYo_0_5G24090

582. usage_prot_G01403
   prot_pool -> prot_G01403  (chloroplast)
   Genes: ATYo_0_5G45410

583. usage_prot_G01409
   prot_pool -> prot_G01409  (chloroplast)
   Genes: ATYo_0_5G65650

584. usage_prot_G01411
   prot_pool -> prot_G01411  (chloroplast)
   Genes: ATYo_0_5G49220

585. usage_prot_G01412
   prot_pool -> prot_G01412  (chloroplast)
   Genes: ATYo_0_5G17880

586. usage_prot_G01413
   prot_pool -> prot_G01413  (chloroplast)
   Genes: ATYo_0_5G31130

587. usage_prot_G01414
   prot_pool -> prot_G01414  (chloroplast)
   Genes: ATYo_0_5G47340

588. usage_prot_G01415
   prot_pool -> prot_G01415  (chloroplast)
   Genes: ATYo_0_5G62550

589. usage_prot_G01420
   prot_pool -> prot_G01420  (chloroplast)
   Genes: ATYo_0_5G20900

590. usage_prot_G01423
   prot_pool -> prot_G01423  (chloroplast)
   Genes: ATYo_0_5G62080

591. usage_prot_G01424
   prot_pool -> prot_G01424  (chloroplast)
   Genes: ATYo_0_5G23180

592. usage_prot_G01426
   prot_pool -> prot_G01426  (chloroplast)
   Genes: ATYo_0_5G35890

593. usage_prot_G01437
   prot_pool -> prot_G01437  (chloroplast)
   Genes: ATYo_0_5G64810

594. usage_prot_G01445
   prot_pool -> prot_G01445  (chloroplast)
   Genes: ATYo_0_5G65170

595. usage_prot_G01446
   prot_pool -> prot_G01446  (chloroplast)
   Genes: ATYo_0_5G24040

596. usage_prot_G01450
   prot_pool -> prot_G01450  (chloroplast)
   Genes: ATYo_0_5G36250

597. usage_prot_G01458
   prot_pool -> prot_G01458  (chloroplast)
   Genes: ATYo_0_5G12970

598. usage_prot_G01459
   prot_pool -> prot_G01459  (chloroplast)
   Genes: ATYo_0_5G60060

599. usage_prot_G01470
   prot_pool -> prot_G01470  (chloroplast)
   Genes: ATYo_0_5G20020

600. usage_prot_G01480
   prot_pool -> prot_G01480  (chloroplast)
   Genes: ATYo_0_5G61860

601. usage_prot_G01488
   prot_pool -> prot_G01488  (chloroplast)
   Genes: ATYo_0_5G46920

602. usage_prot_G01489
   prot_pool -> prot_G01489  (chloroplast)
   Genes: ATYo_0_5G16900

603. usage_prot_G01493
   prot_pool -> prot_G01493  (chloroplast)
   Genes: ATYo_0_5G36110

604. usage_prot_G01497
   prot_pool -> prot_G01497  (chloroplast)
   Genes: ATYo_0_5G21180

605. usage_prot_G01501
   prot_pool -> prot_G01501  (chloroplast)
   Genes: ATYo_0_5G29380

606. usage_prot_G01512
   prot_pool -> prot_G01512  (chloroplast)
   Genes: ATYo_0_5G23100

607. usage_prot_G01523
   prot_pool -> prot_G01523  (chloroplast)
   Genes: ATYo_0_5G51340

608. usage_prot_G01528
   prot_pool -> prot_G01528  (chloroplast)
   Genes: ATYo_0_5G24360

609. usage_prot_G01531
   prot_pool -> prot_G01531  (chloroplast)
   Genes: ATYo_0_5G52280

610. usage_prot_G01532
   prot_pool -> prot_G01532  (chloroplast)
   Genes: ATYo_0_5G35750

611. usage_prot_G01548
   prot_pool -> prot_G01548  (chloroplast)
   Genes: ATYo_0_5G56530

612. usage_prot_G01551
   prot_pool -> prot_G01551  (chloroplast)
   Genes: ATYo_0_5G26240

613. usage_prot_G01553
   prot_pool -> prot_G01553  (chloroplast)
   Genes: ATYo_0_5G41860

614. usage_prot_O03042
   prot_pool -> prot_O03042  (chloroplast)
   Genes: AtCg00490

615. usage_prot_O23553
   prot_pool -> prot_O23553  (chloroplast)
   Genes: At4g17090

616. usage_prot_P25853
   prot_pool -> prot_P25853  (chloroplast)
   Genes: At4g15210

617. usage_prot_P32068
   prot_pool -> prot_P32068  (chloroplast)
   Genes: At5g05730

618. usage_prot_P55230
   prot_pool -> prot_P55230  (chloroplast)
   Genes: At1g27680

619. usage_prot_P56761
   prot_pool -> prot_P56761  (chloroplast)
   Genes: AtCg00270

620. usage_prot_P56765
   prot_pool -> prot_P56765  (chloroplast)
   Genes: AtCg00500

621. usage_prot_P56766
   prot_pool -> prot_P56766  (chloroplast)
   Genes: AtCg00350

622. usage_prot_P56767
   prot_pool -> prot_P56767  (chloroplast)
   Genes: AtCg00340

623. usage_prot_P56768
   prot_pool -> prot_P56768  (chloroplast)
   Genes: AtCg00510

624. usage_prot_P56769
   prot_pool -> prot_P56769  (chloroplast)
   Genes: AtCg00630

625. usage_prot_P56777
   prot_pool -> prot_P56777  (chloroplast)
   Genes: AtCg00680

626. usage_prot_P56778
   prot_pool -> prot_P56778  (chloroplast)
   Genes: AtCg00280

627. usage_prot_P56779
   prot_pool -> prot_P56779  (chloroplast)
   Genes: AtCg00580

628. usage_prot_P56780
   prot_pool -> prot_P56780  (chloroplast)
   Genes: AtCg00710

629. usage_prot_P56781
   prot_pool -> prot_P56781  (chloroplast)
   Genes: AtCg00550

630. usage_prot_P56782
   prot_pool -> prot_P56782  (chloroplast)
   Genes: AtCg00070

631. usage_prot_P56790
   prot_pool -> prot_P56790  (chloroplast)
   Genes: AtCg00300

632. usage_prot_P60129
   prot_pool -> prot_P60129  (chloroplast)
   Genes: AtCg00560

633. usage_prot_P61839
   prot_pool -> prot_P61839  (chloroplast)
   Genes: AtCg00690

634. usage_prot_P62090
   prot_pool -> prot_P62090  (chloroplast)
   Genes: AtCg01060

635. usage_prot_P62095
   prot_pool -> prot_P62095  (chloroplast)
   Genes: AtCg00570

636. usage_prot_P62100
   prot_pool -> prot_P62100  (chloroplast)
   Genes: AtCg00080

637. usage_prot_P62109
   prot_pool -> prot_P62109  (chloroplast)
   Genes: AtCg00220

638. usage_prot_P62113
   prot_pool -> prot_P62113  (chloroplast)
   Genes: AtCg00700

639. usage_prot_P83755
   prot_pool -> prot_P83755  (chloroplast)
   Genes: AtCg00020

640. usage_prot_P93836
   prot_pool -> prot_P93836  (chloroplast)
   Genes: At1g06570

641. usage_prot_Q42565
   prot_pool -> prot_Q42565  (chloroplast)
   Genes: At1g25220

642. usage_prot_Q7XA78
   prot_pool -> prot_Q7XA78  (chloroplast)
   Genes: At1g03055

643. usage_prot_Q7XJM2
   prot_pool -> prot_Q7XJM2  (chloroplast)
   Genes: At2g44990

644. usage_prot_Q8L762
   prot_pool -> prot_Q8L762  (chloroplast)
   Genes: At2g32290

645. usage_prot_Q8VY26
   prot_pool -> prot_Q8VY26  (chloroplast)
   Genes: At4g32810

646. usage_prot_Q8VY77
   prot_pool -> prot_Q8VY77  (chloroplast)
   Genes: At1g27695

647. usage_prot_Q8VYW2
   prot_pool -> prot_Q8VYW2  (chloroplast)
   Genes: At5g18670

648. usage_prot_Q9FE37
   prot_pool -> prot_Q9FE37  (chloroplast)
   Genes: At1g24909

649. usage_prot_Q9FJM5
   prot_pool -> prot_Q9FJM5  (chloroplast)
   Genes: At5g57890

650. usage_prot_Q9FXK1
   prot_pool -> prot_Q9FXK1  (chloroplast)
   Genes: At1g24807

651. usage_prot_Q9M903
   prot_pool -> prot_Q9M903  (chloroplast)
   Genes: At3g06960

652. usage_prot_Q9SD76
   prot_pool -> prot_Q9SD76  (chloroplast)
   Genes: At3g46970

653. D-alanine:D-alanine ligase (ADP-forming) (R01150)
   Adenosine 5-triphosphate + 2 D-Alanine -> Adenosine 5-diphosphate + Orthophosphate + H+, proton + D-Alanyl-D-alanine  (chloroplast)
   Note: Evidence and GPR from Uniprot or BRENDA

654. ATP:Sedoheptulose 7-phosphate 1-phosphotransferase (R01843_EXP_1), EC 2.7.1.11
   Adenosine 5-triphosphate + Sedoheptulose 7-phosphate -> Adenosine 5-diphosphate + H+, proton + Sedoheptulose 1,7-bisphosphate  (chloroplast)
   Genes: ATYo_0_2G21980

655. ATP:Sedoheptulose 7-phosphate 1-phosphotransferase (R01843_EXP_2), EC 2.7.1.11
   Adenosine 5-triphosphate + Sedoheptulose 7-phosphate -> Adenosine 5-diphosphate + H+, proton + Sedoheptulose 1,7-bisphosphate  (chloroplast)
   Genes: ATYo_0_5G60240

656. Peptidylproline cis-trans-isomerase (R04273_EXP_1)
   Peptidylproline (omega=180) -> Peptidylproline (omega=0)  (chloroplast)
   Genes: ATYo_0_3G10550

657. Peptidylproline cis-trans-isomerase (reversible) (R04273_REV_EXP_1)
   Peptidylproline (omega=0) -> Peptidylproline (omega=180)  (chloroplast)
   Genes: ATYo_0_3G10550

658. Peptidylproline cis-trans-isomerase (R04273_EXP_2)
   Peptidylproline (omega=180) -> Peptidylproline (omega=0)  (chloroplast)
   Genes: ATYo_0_3G55070

659. Peptidylproline cis-trans-isomerase (reversible) (R04273_REV_EXP_2)
   Peptidylproline (omega=0) -> Peptidylproline (omega=180)  (chloroplast)
   Genes: ATYo_0_3G55070

660. Peptidylproline cis-trans-isomerase (R04273_EXP_3)
   Peptidylproline (omega=180) -> Peptidylproline (omega=0)  (chloroplast)
   Genes: ATYo_0_3G56630

661. Peptidylproline cis-trans-isomerase (reversible) (R04273_REV_EXP_3)
   Peptidylproline (omega=0) -> Peptidylproline (omega=180)  (chloroplast)
   Genes: ATYo_0_3G56630

662. Peptidylproline cis-trans-isomerase (R04273_EXP_4)
   Peptidylproline (omega=180) -> Peptidylproline (omega=0)  (chloroplast)
   Genes: ATYo_0_5G20900

663. Peptidylproline cis-trans-isomerase (reversible) (R04273_REV_EXP_4)
   Peptidylproline (omega=0) -> Peptidylproline (omega=180)  (chloroplast)
   Genes: ATYo_0_5G20900

664. Peptidylproline cis-trans-isomerase (R04273_EXP_5)
   Peptidylproline (omega=180) -> Peptidylproline (omega=0)  (chloroplast)
   Genes: ATYo_0_5G35750

665. Peptidylproline cis-trans-isomerase (reversible) (R04273_REV_EXP_5)
   Peptidylproline (omega=0) -> Peptidylproline (omega=180)  (chloroplast)
   Genes: ATYo_0_5G35750

666. Peptidylproline cis-trans-isomerase (R04273_EXP_6)
   Peptidylproline (omega=180) -> Peptidylproline (omega=0)  (chloroplast)
   Genes: ATYo_0_5G44810

667. Peptidylproline cis-trans-isomerase (reversible) (R04273_REV_EXP_6)
   Peptidylproline (omega=0) -> Peptidylproline (omega=180)  (chloroplast)
   Genes: ATYo_0_5G44810

668. sedoheptulose-7-phosphate:D-glyceraldehyde-3-phosphate glycolaldehydetransferase; (R06590_EXP_1)
   D-Ribose 5-phosphate + Aminofructose 6-phosphate -> Sedoheptulose 7-phosphate + Iminoerythrose 4-phosphate  (chloroplast)
   Genes: ATYo_0_2G43730

669. sedoheptulose-7-phosphate:D-glyceraldehyde-3-phosphate glycolaldehydetransferase; (reversible) (R06590_REV_EXP_1)
   Sedoheptulose 7-phosphate + Iminoerythrose 4-phosphate -> D-Ribose 5-phosphate + Aminofructose 6-phosphate  (chloroplast)
   Genes: ATYo_0_2G43730

670. sedoheptulose-7-phosphate:D-glyceraldehyde-3-phosphate glycolaldehydetransferase; (R06590_EXP_2)
   D-Ribose 5-phosphate + Aminofructose 6-phosphate -> Sedoheptulose 7-phosphate + Iminoerythrose 4-phosphate  (chloroplast)
   Genes: ATYo_0_3G55460

671. sedoheptulose-7-phosphate:D-glyceraldehyde-3-phosphate glycolaldehydetransferase; (reversible) (R06590_REV_EXP_2)
   Sedoheptulose 7-phosphate + Iminoerythrose 4-phosphate -> D-Ribose 5-phosphate + Aminofructose 6-phosphate  (chloroplast)
   Genes: ATYo_0_3G55460